One subsystem of AGORA2 Bacillus cereus HuB5 5, a genome-scale metabolic model of Bacillus cereus HuB5 5, version 2.01: 11 reactions and 43 genes.

- 3,4-Dihydroxymandelaldehyde + H+ + NADH <-> 3,4-Dihydroxyphenylethyleneglycol + NAD+ in the cytosol. 3, 4-Dihydroxyphenylethyleneglycol:NAD+ Oxidoreductase (EC 1.1.1.1), encoded by IGO_RS20600 or IGO_RS10325 or WP_000443113.1 or WP_001158488.1 or WP_000645250.1 or IGO_RS12140 or WP_001215029.1 or WP_000643939.1.
- 3-Hydroxyphenylacetate + H+ + NADH + O2 -> (3,4-dihydroxyphenyl)acetate + H2O + NAD+ in the cytosol. 3-Hydroxyphenylacetate,NADH:oxygen oxidoreductase (3-hydroxylating) (EC 1.14.13.3), encoded by IGO_RS11840.
- Maleylpyruvate <-> 3-Fumarylpyruvate in the cytosol. 3-Maleylpyruvate cis-trans-isomerase, encoded by WP_000710079.1 or WP_000727480.1 or WP_001214219.1.
- NAD+ + Prephenate -> 3-(4-hydroxyphenyl)pyruvate + CO2 + NADH in the cytosol. prephenate dehydrogenase (EC 1.3.1.12), encoded by 1053212.3.2747_15.peg.
- 3-(4-hydroxyphenyl)pyruvate + O2 -> CO2 + homogentisate in the cytosol. 4-Hydroxyphenylpyruvate:Oxygen Oxidoreductase (EC 1.13.11.27), encoded by (IGO_RS00755 or WP_000810910.1) or (IGO_RS00755 or WP_000810910.1).
- homogentisate + O2 -> 4-maleylacetoacetate + H+ in the cytosol. Homogentisate:Oxygen 1, 2-Oxidoreductase (Decyclizing) (EC 1.13.11.5), encoded by WP_000499906.1 or IGO_RS00765.
- 2 3-(4-hydroxyphenyl)pyruvate + O2 -> 2 4-hydroxyphenylacetate + 2 CO2 in the cytosol. 4-Hydroxyphenylpyruvate:oxygen oxidoreductase (decarboxylating), encoded by WP_000467253.1.
- 4-hydroxyphenylacetate + H+ + NADH + O2 -> (3,4-dihydroxyphenyl)acetate + H2O + NAD+ in the cytosol. 4-hydroxyphenylacetate,nadh[c]:oxygen oxidoreductase (3-hydroxylating) (EC 1.14.13.3), encoded by IGO_RS11840.
- 2-Oxoglutarate + L-tyrosine <-> 3-(4-hydroxyphenyl)pyruvate + L-glutamate in the cytosol. Tyrosine Transaminase (EC 2.6.1.1, 2.6.1.5, 2.6.1.57, 2.6.1.9), encoded by 1053212.3.1359_17_20.peg or 1053212.3.1359_17_20.peg or 1053212.3.1386_16_21.peg or 1053212.3.1386_16_21.peg or 1053212.3.1776_21.peg or 1053212.3.2377_21.peg or 1053212.3.2407_21.peg or 1053212.3.2463_21.peg or 1053212.3.2464_21.peg or 1053212.3.2532_21.peg or 1053212.3.2748_17_20.peg or 1053212.3.2748_17_20.peg or 1053212.3.2851_21.peg or 1053212.3.3548_21.peg or 1053212.3.4700_21.peg or 1053212.3.4705_21.peg.
- NADP+ + Prephenate -> 3-(4-hydroxyphenyl)pyruvate + CO2 + NADPH in the cytosol. PrephenateNADP+ oxidoreductase(decarboxylating) (EC 1.3.1.13), encoded by WP_000335164.1 or IGO_RS13600.
- ATP + H+ + Protein tyrosine <-> Protein Tyrosine Phosphate + ADP in the cytosol. ATP:[protein]-L-tyrosine O-phosphotransferase (receptor-type), encoded by WP_000438987.1 or WP_002039193.1 or WP_000890217.1 or WP_000270718.1 or WP_000644080.1 or WP_000648908.1 or WP_033665776.1 or WP_000488134.1 or WP_000532280.1 or WP_000460014.1.

Subsystem: Tyrosine metabolism